# Cardiolipin Biosynthesis CL(i-12:0/13:0/16:0/16:0) (SMP0227924)

Organism: Homo sapiens
Category: Metabolite Pathway / Metabolic

## Summary
Cardiolipin (CL) is an important component of the inner mitochondrial membrane where it constitutes about 20% of the total lipid composition. It is essential for the optimal function of numerous enzymes that are involved in mitochondrial energy metabolism (Wikipedia). Cardiolipin biosynthesis occurs mainly in the mitochondria, but there also exists an alternative synthesis route for CDP-diacylglycerol that takes place in the endoplasmic reticulum. This second route may supplement this pathway. All membrane-localized enzymes are coloured dark green in the image. First, dihydroxyacetone phosphate (or glycerone phosphate) from glycolysis is used by the cytosolic enzyme glycerol-3-phosphate dehydrogenase [NAD(+)] to synthesize sn-glycerol 3-phosphate. Second, the mitochondrial outer membrane enzyme glycerol-3-phosphate acyltransferase esterifies an acyl-group to the sn-1 position of sn-glycerol 3-phosphate to form 1-acyl-sn-glycerol 3-phosphate (lysophosphatidic acid or LPA). Third, the enzyme 1-acyl-sn-glycerol-3-phosphate acyltransferase converts LPA into phosphatidic acid (PA or 1,2-diacyl-sn-glycerol 3-phosphate) by esterifying an acyl-group to the sn-2 position of the glycerol backbone. PA is then transferred to the inner mitochondrial membrane to continue cardiolipin synthesis. Fourth, magnesium-dependent phosphatidate cytidylyltransferase catalyzes the conversion of PA into CDP-diacylglycerol. Fifth, CDP-diacylglycerol--glycerol-3-phosphate 3-phosphatidyltransferase synthesizes phosphatidylglycerophosphate (PGP). Sixth, phosphatidylglycerophosphatase and protein-tyrosine phosphatase dephosphorylates PGP to form phosphatidylglycerol (PG). Last, cardiolipin synthase catalyzes the synthesis of cardiolipin by transferring a phosphatidyl group from a second CDP-diacylglycerol to PG. It requires a divalent metal cation cofactor.

## Reactions among these elements
1. Dihydroxyacetone phosphate + NADH => Glycerol 3-phosphate + NAD; enzyme: Glycerol-3-phosphate dehydrogenase [NAD(+)], cytoplasmic (GPD1)
2. Isododecanoyl-CoA + Glycerol 3-phosphate => Coenzyme A + LysoPA(i-12:0/0:0); enzyme: Glycerol-3-phosphate acyltransferase (GPAM)

## Proteins
Glycerol-3-phosphate dehydrogenase [NAD(+)], cytoplasmic (GPD1, P21695); 1-Acyl-sn-glycerol-3-phosphate acyltransferase epsilon (AGPAT5, Q9NUQ2); Phosphatidate cytidylyltransferase 2 (CDS2, O95674); CDP-diacylglycerol--glycerol-3-phosphate 3-phosphatidyltransferase, mitochondrial (PGS1, Q32NB8); Phosphatidylglycerophosphatase and protein-tyrosine phosphatase 1 (PTPMT1, Q8WUK0); Cardiolipin synthase (CRLS1, Q9UJA2); Glycerol-3-phosphate acyltransferase

## Genes in the diagram
GPAM

## Metabolites
CDP-DG(16:0/16:0); Coenzyme A; Cytidine monophosphate; Cytidine triphosphate; Dihydroxyacetone phosphate; Glycerol 3-phosphate; Hydrogen Ion; Isododecanoyl-CoA; LysoPA(i-12:0/0:0); NAD; NADH; PG(16:0/16:0); Phosphate; Pyrophosphate; Tridecanoyl-CoA; Water

## References
PMID 16678169, PMID 21173190, PMID 22409430, PMID 18238778, PMID 24549054, PMID 7772607, PMID 14702039, PMID 17974005